AGORA2 Escherichia coli PA5: Methionine and cysteine metabolism
Organism: Escherichia coli PA5
20 reactions and 22 genes.

1. Methyltransferase, EC 2.1.1.-
   5 Methyltetrahydropteroyltri L glutamate + S-Adenosyl-L-homocysteine + proton <=> S-Adenosyl-L-methionine + Tetrahydropteroyltri L glutamate  (cytosol)
   Genes: ECPA5_RS02900

2. S-adenosylhomocysteine nucleosidase reversible, EC 3.2.2.9
   S-Adenosyl-L-homocysteine + Water <=> Adenine + S-Ribosyl-L-homocysteine  (cytosol)
   Genes: ECPA5_RS23955 and ECPA5_RS23955

3. S-ribosylhomocysteine cleavage enzyme, EC 4.4.1.21
   S-Ribosyl-L-homocysteine => 4,5-dihydroxy-2,3-pentanedione + L-homocysteine  (cytosol)
   Genes: ECPA5_RS08705

4. Cystathionine Beta-Synthase, EC 4.2.1.22
   L-homocysteine + L-serine => L-cystathionine + Water  (cytosol)
   Genes: 1005490.3.3132_5.peg or 1005490.3.3138_7.peg

5. cystathionine b-lyase, EC 4.4.1.8
   L-cystathionine + Water => L-homocysteine + Ammonium + Pyruvate  (cytosol)
   Genes: ECPA5_RS07075

6. Methionine Synthase, EC 2.1.1.13
   5-Methyltetrahydrofolate + L-homocysteine => proton + L-methionine + 5,6,7,8-Tetrahydrofolate  (cytosol)
   Genes: 1005490.3.4822.peg

7. Methionine Adenosyltransferase, EC 2.5.1.6
   ATP + Water + L-methionine => S-Adenosyl-L-methionine + hydrogenphosphate + Diphosphate  (cytosol)
   Genes: ECPA5_RS07405

8. L-methionine-S-oxide reductase, reversible, EC 1.8.4.13, 1.8.4.14
   L-Methionine Sulfoxide + Reduced thioredoxin <=> Water + L-methionine + Oxidized thioredoxin  (cytosol)
   Genes: ECPA5_RS00965

9. cysteine synthase (Thiosulfate), EC 2.5.1.47
   O-Acetyl-L-serine + Reduced thioredoxin + thiosulfate(2-) <=> Acetate + L-cysteine + proton + Sulfite + Oxidized thioredoxin  (cytosol)
   Genes: ECPA5_RS09855

10. Cysteine Desulfhydrase, EC 4.4.1.1
   L-cysteine + Water => Hydrogen sulfide + Ammonium + Pyruvate  (cytosol)
   Genes: ECPA5_RS07075

11. cysteine synthase, EC 2.5.1.47
   O-Acetyl-L-serine + Hydrogen sulfide => Acetate + L-cysteine + proton  (cytosol)
   Genes: 1005490.3.3132_5.peg or 1005490.3.3138_7.peg

12. O-Acetyl-L-homoserine succinate-lyase (adding cysteine), EC 2.5.1.48
   O-Acetyl-L-homoserine + L-cysteine => Acetate + L-cystathionine + proton  (cytosol)
   Genes: 1005490.3.4752.peg

13. O-succinylhomoserine lyase reversible, EC 4.2.99.9
   L-cysteine + O-Succinyl-L-homoserine <=> L-cystathionine + proton + Succinate  (cytosol)
   Genes: ECPA5_RS02350

14. O-succinylhomoserine lyase (elimination), reversible, EC 4.2.99.9
   Water + O-Succinyl-L-homoserine <=> 2-Oxobutanoate + proton + Ammonium + Succinate  (cytosol)
   Genes: ECPA5_RS02350

15. 5 methyltetrahydropteroyltriglutamate homocysteine S methyltransferase, EC 2.1.1.14
   5 Methyltetrahydropteroyltri L glutamate + L-homocysteine => L-methionine + Tetrahydropteroyltri L glutamate  (cytosol)
   Genes: 1005490.3.4632_18.peg

16. homoserine O-succinyltransferase, EC 2.3.1.46
   L-homoserine + Succinyl-CoA => Coenzyme A + O-Succinyl-L-homoserine  (cytosol)
   Genes: 1005490.3.4816.peg

17. RE3009C
   Phosphoadenosine phosphosulfate + Reduced thioredoxin => 2 proton + adenosine 3,5-bismonophosphate(4-) + Sulfite + Oxidized thioredoxin  (cytosol)
   Genes: ECPA5_RS08350 and unknown gene

18. Serine acetyltransferase (EC 2.3.1.30)
   Acetyl-CoA + L-serine => O-Acetyl-L-serine + Coenzyme A  (cytosol)
   Genes: 1005490.3.2449_1.peg or 1005490.3.407_4.peg or 1005490.3.4378_1.peg

19. 2-keto-4-methylthiobutyrate transamination, EC 2.6.1.5, 2.6.1.57
   2-keto-4-methylthiobutyrate + L-glutamate => 2-Oxoglutarate + L-methionine  (cytosol)
   Genes: ECPA5_RS21840

20. L-Serine Ammonia-Lyase Ec:4.3.1.17
   L-serine => Ammonium + Pyruvate  (cytosol)
   Genes: (ECPA5_RS13595 or ECPA5_RS06580 or ECPA5_RS08160) and (ECPA5_RS06580 or ECPA5_RS08160 or ECPA5_RS13595)

Genes: ECPA5_RS02900, ECPA5_RS23955, ECPA5_RS07075, 1005490.3.3132_5.peg, 1005490.3.3138_7.peg, ECPA5_RS09855, 1005490.3.4816.peg, ECPA5_RS07405, 1005490.3.4752.peg, 1005490.3.4822.peg, ECPA5_RS00965, 1005490.3.4632_18.peg, ECPA5_RS08350, ECPA5_RS08705, 1005490.3.2449_1.peg, 1005490.3.407_4.peg, 1005490.3.4378_1.peg, ECPA5_RS02350, ECPA5_RS21840, ECPA5_RS13595, ECPA5_RS06580, ECPA5_RS08160